AH_model (Danielmoraisg/Master-degree): Lysine biosynthesis and Lysine degradation
Organism: an organism or community that the file does not name
3 reactions and 3 genes.

1. R02315 C3 (N6-(L-1,3-Dicarboxypropyl)-L-lysine+NADP++H2O<=>L-Glutamate+L-2-Aminoadipate6-semialdehyde+NADPH+H+) (aaigb), EC 1.5.1.10
   C00001 + C00449_N6-(L-1,3-Dicarboxypropyl)-L-lysine + C00006_NADP+ ⇌ C00025_L-Glutamate + C04076_L-2-Aminoadipate 6-semialdehyde + C00005_NADPH + C00080_H+  (cytoplasmic)
   Genes: LYS9_KLULA_KLLA0C18744g

2. R01939 C3 (L-2-Aminoadipate+2-Oxoglutarate<=>2-Oxoadipate+L-Glutamate) (aajfd), EC 2.6.1.39
   C00956_L-2-Aminoadipate + C00026_2-Oxoglutarate ⇌ C00025_L-Glutamate + C00322_2-Oxoadipate  (cytoplasmic)
   Genes: YEY2_KLULA_KLLA0E00969g

3. R00715 C3 (N6-(L-1,3-Dicarboxypropyl)-L-lysine+NAD++H2O<=>L-Lysine+2-Oxoglutarate+NADH+H+) (abchi), EC 1.5.1.7
   C00001 + C00003_NAD+ + C00449_N6-(L-1,3-Dicarboxypropyl)-L-lysine ⇌ C00026_2-Oxoglutarate + C00047_L-Lysine + C00004_NADH + C00080_H+  (cytoplasmic)
   Genes: LYS1_KLULA_KLLA0E07987g

Genes: LYS9_KLULA_KLLA0C18744g, YEY2_KLULA_KLLA0E00969g, LYS1_KLULA_KLLA0E07987g